Probable phospholipid-transporting ATPase VB (gene ATP10B, UniProt O94823, HMDBP07298, locus 5q34); also called ATPase class V type 10B (part 20 of 22)

Organism: Homo sapiens

Associated metabolites:
PA(22:6(4Z,7Z,10Z,13Z,16Z,19Z)/18:3(9Z,12Z,15Z)); PA(22:6(4Z,7Z,10Z,13Z,16Z,19Z)/18:4(6Z,9Z,12Z,15Z)); PA(22:6(4Z,7Z,10Z,13Z,16Z,19Z)/20:0); PA(22:6(4Z,7Z,10Z,13Z,16Z,19Z)/20:1(11Z)); PA(22:6(4Z,7Z,10Z,13Z,16Z,19Z)/20:2(11Z,14Z)); PA(22:6(4Z,7Z,10Z,13Z,16Z,19Z)/20:3(5Z,11Z,14Z)-O(8,9)); PA(22:6(4Z,7Z,10Z,13Z,16Z,19Z)/20:3(5Z,8Z,11Z)); PA(22:6(4Z,7Z,10Z,13Z,16Z,19Z)/20:3(5Z,8Z,11Z)-O(14R,15S)); PA(22:6(4Z,7Z,10Z,13Z,16Z,19Z)/20:3(5Z,8Z,14Z)-O(11S,12R)); PA(22:6(4Z,7Z,10Z,13Z,16Z,19Z)/20:3(6,8,11)-OH(5)); PA(22:6(4Z,7Z,10Z,13Z,16Z,19Z)/20:3(8Z,11Z,14Z)); PA(22:6(4Z,7Z,10Z,13Z,16Z,19Z)/20:3(8Z,11Z,14Z)-2OH(5,6)); PA(22:6(4Z,7Z,10Z,13Z,16Z,19Z)/20:3(8Z,11Z,14Z)-O(5,6)); PA(22:6(4Z,7Z,10Z,13Z,16Z,19Z)/20:4(5E,8Z,12Z,14Z)-OH(11R)); PA(22:6(4Z,7Z,10Z,13Z,16Z,19Z)/20:4(5Z,7E,11Z,14Z)-OH(9)); PA(22:6(4Z,7Z,10Z,13Z,16Z,19Z)/20:4(5Z,8Z,10E,14Z)-OH(12S)); PA(22:6(4Z,7Z,10Z,13Z,16Z,19Z)/20:4(5Z,8Z,11Z,13E)+=O(15)); PA(22:6(4Z,7Z,10Z,13Z,16Z,19Z)/20:4(5Z,8Z,11Z,13E)-OH(15S)); PA(22:6(4Z,7Z,10Z,13Z,16Z,19Z)/20:4(5Z,8Z,11Z,14Z)); PA(22:6(4Z,7Z,10Z,13Z,16Z,19Z)/20:4(5Z,8Z,11Z,14Z)-OH(16R)); PA(22:6(4Z,7Z,10Z,13Z,16Z,19Z)/20:4(5Z,8Z,11Z,14Z)-OH(17)); PA(22:6(4Z,7Z,10Z,13Z,16Z,19Z)/20:4(5Z,8Z,11Z,14Z)-OH(18R)); PA(22:6(4Z,7Z,10Z,13Z,16Z,19Z)/20:4(5Z,8Z,11Z,14Z)-OH(19S)); PA(22:6(4Z,7Z,10Z,13Z,16Z,19Z)/20:4(5Z,8Z,11Z,14Z)-OH(20)); PA(22:6(4Z,7Z,10Z,13Z,16Z,19Z)/20:4(6E,8Z,11Z,13E)-2OH(5S,15S)); PA(22:6(4Z,7Z,10Z,13Z,16Z,19Z)/20:4(6E,8Z,11Z,14Z)+=O(5)); PA(22:6(4Z,7Z,10Z,13Z,16Z,19Z)/20:4(6E,8Z,11Z,14Z)-OH(5S)); PA(22:6(4Z,7Z,10Z,13Z,16Z,19Z)/20:4(6Z,8E,10E,14Z)-2OH(5S,12R)); PA(22:6(4Z,7Z,10Z,13Z,16Z,19Z)/20:4(7E,9E,11Z,13E)-3OH(5S,6R,15S)); PA(22:6(4Z,7Z,10Z,13Z,16Z,19Z)/20:4(8Z,11Z,14Z,17Z)); PA(22:6(4Z,7Z,10Z,13Z,16Z,19Z)/20:4(8Z,11Z,14Z,17Z)-2OH(5S,6R)); PA(22:6(4Z,7Z,10Z,13Z,16Z,19Z)/20:5(5Z,8Z,10E,14Z,17Z)-OH(12)); PA(22:6(4Z,7Z,10Z,13Z,16Z,19Z)/20:5(5Z,8Z,11Z,14Z,16E)-OH(18)); PA(22:6(4Z,7Z,10Z,13Z,16Z,19Z)/20:5(5Z,8Z,11Z,14Z,16E)-OH(18R)); PA(22:6(4Z,7Z,10Z,13Z,16Z,19Z)/20:5(5Z,8Z,11Z,14Z,17Z)); PA(22:6(4Z,7Z,10Z,13Z,16Z,19Z)/20:5(6E,8Z,11Z,14Z,17Z)-OH(5)); PA(22:6(4Z,7Z,10Z,13Z,16Z,19Z)/20:5(7Z,9Z,11E,13E,17Z)-3OH(5,6,15)); PA(22:6(4Z,7Z,10Z,13Z,16Z,19Z)/22:0); PA(22:6(4Z,7Z,10Z,13Z,16Z,19Z)/22:1(13Z)); PA(22:6(4Z,7Z,10Z,13Z,16Z,19Z)/22:2(13Z,16Z)); PA(22:6(4Z,7Z,10Z,13Z,16Z,19Z)/22:4(7Z,10Z,13Z,16Z)); PA(22:6(4Z,7Z,10Z,13Z,16Z,19Z)/22:5(4Z,7Z,10Z,13Z,16Z)); PA(22:6(4Z,7Z,10Z,13Z,16Z,19Z)/22:5(4Z,7Z,10Z,13Z,19Z)-O(16,17)); PA(22:6(4Z,7Z,10Z,13Z,16Z,19Z)/22:5(7Z,10Z,13Z,16Z,19Z)); PA(22:6(4Z,7Z,10Z,13Z,16Z,19Z)/22:6(4Z,7Z,10Z,12E,16Z,19Z)-OH(14)); PA(22:6(4Z,7Z,10Z,13Z,16Z,19Z)/22:6(4Z,7Z,10Z,13E,15E,19Z)-OH(17)); PA(22:6(4Z,7Z,10Z,13Z,16Z,19Z)/22:6(4Z,7Z,10Z,13Z,16Z,19Z)); PA(22:6(4Z,7Z,10Z,13Z,16Z,19Z)/22:6(4Z,7Z,11E,13Z,15E,19Z)-2OH(10S,17)); PA(22:6(4Z,7Z,10Z,13Z,16Z,19Z)/22:6(4Z,8Z,10Z,13Z,16Z,19Z)-OH(7)); PA(22:6(4Z,7Z,10Z,13Z,16Z,19Z)/22:6(5Z,7Z,10Z,13Z,16Z,19Z)-OH(4)); PA(22:6(4Z,7Z,10Z,13Z,16Z,19Z)/22:6(5Z,8E,10Z,13Z,15E,19Z)-2OH(7S, 17S)); PA(22:6(4Z,7Z,10Z,13Z,16Z,19Z)/24:0); PA(22:6(4Z,7Z,10Z,13Z,16Z,19Z)/24:1(15Z)); PA(22:6(4Z,7Z,10Z,13Z,16Z,19Z)/5-iso PGF2VI); PA(22:6(4Z,7Z,10Z,13Z,16Z,19Z)/6 keto-PGF1alpha); PA(22:6(4Z,7Z,10Z,13Z,16Z,19Z)/LTE4); PA(22:6(4Z,7Z,10Z,13Z,16Z,19Z)/PGD1); PA(22:6(4Z,7Z,10Z,13Z,16Z,19Z)/PGD2); PA(22:6(4Z,7Z,10Z,13Z,16Z,19Z)/PGE1); PA(22:6(4Z,7Z,10Z,13Z,16Z,19Z)/PGE2); PA(22:6(4Z,7Z,10Z,13Z,16Z,19Z)/PGF1alpha); PA(22:6(4Z,7Z,10Z,13Z,16Z,19Z)/PGF2alpha); PA(22:6(4Z,7Z,10Z,13Z,16Z,19Z)/PGJ2); PA(22:6(4Z,7Z,10Z,13Z,16Z,19Z)/TXB2); PA(22:6(4Z,7Z,11E,13Z,15E,19Z)-2OH(10S,17)/10:0); PA(22:6(4Z,7Z,11E,13Z,15E,19Z)-2OH(10S,17)/12:0); PA(22:6(4Z,7Z,11E,13Z,15E,19Z)-2OH(10S,17)/13:0); PA(22:6(4Z,7Z,11E,13Z,15E,19Z)-2OH(10S,17)/14:0); PA(22:6(4Z,7Z,11E,13Z,15E,19Z)-2OH(10S,17)/14:1(9Z)); PA(22:6(4Z,7Z,11E,13Z,15E,19Z)-2OH(10S,17)/15:0); PA(22:6(4Z,7Z,11E,13Z,15E,19Z)-2OH(10S,17)/16:0); PA(22:6(4Z,7Z,11E,13Z,15E,19Z)-2OH(10S,17)/16:1(9Z)); PA(22:6(4Z,7Z,11E,13Z,15E,19Z)-2OH(10S,17)/17:0); PA(22:6(4Z,7Z,11E,13Z,15E,19Z)-2OH(10S,17)/18:0); PA(22:6(4Z,7Z,11E,13Z,15E,19Z)-2OH(10S,17)/18:1(11Z)); PA(22:6(4Z,7Z,11E,13Z,15E,19Z)-2OH(10S,17)/18:1(9Z)); PA(22:6(4Z,7Z,11E,13Z,15E,19Z)-2OH(10S,17)/18:2(9Z,11Z)); PA(22:6(4Z,7Z,11E,13Z,15E,19Z)-2OH(10S,17)/18:2(9Z,12Z)); PA(22:6(4Z,7Z,11E,13Z,15E,19Z)-2OH(10S,17)/18:3(6Z,9Z,12Z)); PA(22:6(4Z,7Z,11E,13Z,15E,19Z)-2OH(10S,17)/18:3(9Z,12Z,15Z)); PA(22:6(4Z,7Z,11E,13Z,15E,19Z)-2OH(10S,17)/18:4(6Z,9Z,12Z,15Z)); PA(22:6(4Z,7Z,11E,13Z,15E,19Z)-2OH(10S,17)/19:0); PA(22:6(4Z,7Z,11E,13Z,15E,19Z)-2OH(10S,17)/19:2(10Z,13Z)); PA(22:6(4Z,7Z,11E,13Z,15E,19Z)-2OH(10S,17)/20:0); PA(22:6(4Z,7Z,11E,13Z,15E,19Z)-2OH(10S,17)/20:1(11Z)); PA(22:6(4Z,7Z,11E,13Z,15E,19Z)-2OH(10S,17)/20:2(11Z,14Z)); PA(22:6(4Z,7Z,11E,13Z,15E,19Z)-2OH(10S,17)/20:3(5Z,8Z,11Z)); PA(22:6(4Z,7Z,11E,13Z,15E,19Z)-2OH(10S,17)/20:3(8Z,11Z,14Z)); PA(22:6(4Z,7Z,11E,13Z,15E,19Z)-2OH(10S,17)/20:4(5Z,8Z,11Z,14Z)); PA(22:6(4Z,7Z,11E,13Z,15E,19Z)-2OH(10S,17)/20:4(8Z,11Z,14Z,17Z)); PA(22:6(4Z,7Z,11E,13Z,15E,19Z)-2OH(10S,17)/20:5(5Z,8Z,11Z,14Z,17Z)); PA(22:6(4Z,7Z,11E,13Z,15E,19Z)-2OH(10S,17)/21:0); PA(22:6(4Z,7Z,11E,13Z,15E,19Z)-2OH(10S,17)/22:0); PA(22:6(4Z,7Z,11E,13Z,15E,19Z)-2OH(10S,17)/22:1(13Z)); PA(22:6(4Z,7Z,11E,13Z,15E,19Z)-2OH(10S,17)/22:2(13Z,16Z)); PA(22:6(4Z,7Z,11E,13Z,15E,19Z)-2OH(10S,17)/22:4(7Z,10Z,13Z,16Z)); PA(22:6(4Z,7Z,11E,13Z,15E,19Z)-2OH(10S,17)/22:5(4Z,7Z,10Z,13Z,16Z)); PA(22:6(4Z,7Z,11E,13Z,15E,19Z)-2OH(10S,17)/22:5(7Z,10Z,13Z,16Z,19Z)); PA(22:6(4Z,7Z,11E,13Z,15E,19Z)-2OH(10S,17)/22:6(4Z,7Z,10Z,13Z,16Z,19Z)); PA(22:6(4Z,7Z,11E,13Z,15E,19Z)-2OH(10S,17)/24:0); PA(22:6(4Z,7Z,11E,13Z,15E,19Z)-2OH(10S,17)/24:1(15Z)); PA(22:6(4Z,7Z,11E,13Z,15E,19Z)-2OH(10S,17)/2:0); PA(22:6(4Z,7Z,11E,13Z,15E,19Z)-2OH(10S,17)/8:0); PA(22:6(4Z,7Z,11E,13Z,15E,19Z)-2OH(10S,17)/a-13:0); PA(22:6(4Z,7Z,11E,13Z,15E,19Z)-2OH(10S,17)/a-15:0); PA(22:6(4Z,7Z,11E,13Z,15E,19Z)-2OH(10S,17)/a-17:0); PA(22:6(4Z,7Z,11E,13Z,15E,19Z)-2OH(10S,17)/a-21:0); PA(22:6(4Z,7Z,11E,13Z,15E,19Z)-2OH(10S,17)/a-25:0); PA(22:6(4Z,7Z,11E,13Z,15E,19Z)-2OH(10S,17)/i-12:0); PA(22:6(4Z,7Z,11E,13Z,15E,19Z)-2OH(10S,17)/i-13:0); PA(22:6(4Z,7Z,11E,13Z,15E,19Z)-2OH(10S,17)/i-14:0); PA(22:6(4Z,7Z,11E,13Z,15E,19Z)-2OH(10S,17)/i-15:0); PA(22:6(4Z,7Z,11E,13Z,15E,19Z)-2OH(10S,17)/i-16:0); PA(22:6(4Z,7Z,11E,13Z,15E,19Z)-2OH(10S,17)/i-17:0); PA(22:6(4Z,7Z,11E,13Z,15E,19Z)-2OH(10S,17)/i-18:0); PA(22:6(4Z,7Z,11E,13Z,15E,19Z)-2OH(10S,17)/i-19:0); PA(22:6(4Z,7Z,11E,13Z,15E,19Z)-2OH(10S,17)/i-20:0); PA(22:6(4Z,7Z,11E,13Z,15E,19Z)-2OH(10S,17)/i-21:0); PA(22:6(4Z,7Z,11E,13Z,15E,19Z)-2OH(10S,17)/i-22:0); PA(22:6(4Z,7Z,11E,13Z,15E,19Z)-2OH(10S,17)/i-24:0); PA(22:6(4Z,7Z,11E,13Z,15E,19Z)-2OH(10S,17)/P-16:0); PA(22:6(4Z,8Z,10Z,13Z,16Z,19Z)-OH(7)/10:0); PA(22:6(4Z,8Z,10Z,13Z,16Z,19Z)-OH(7)/12:0); PA(22:6(4Z,8Z,10Z,13Z,16Z,19Z)-OH(7)/13:0); PA(22:6(4Z,8Z,10Z,13Z,16Z,19Z)-OH(7)/14:0); PA(22:6(4Z,8Z,10Z,13Z,16Z,19Z)-OH(7)/14:1(9Z)); PA(22:6(4Z,8Z,10Z,13Z,16Z,19Z)-OH(7)/15:0); PA(22:6(4Z,8Z,10Z,13Z,16Z,19Z)-OH(7)/16:0); PA(22:6(4Z,8Z,10Z,13Z,16Z,19Z)-OH(7)/16:1(9Z)); PA(22:6(4Z,8Z,10Z,13Z,16Z,19Z)-OH(7)/17:0); PA(22:6(4Z,8Z,10Z,13Z,16Z,19Z)-OH(7)/18:0); PA(22:6(4Z,8Z,10Z,13Z,16Z,19Z)-OH(7)/18:1(11Z)); PA(22:6(4Z,8Z,10Z,13Z,16Z,19Z)-OH(7)/18:1(9Z)); PA(22:6(4Z,8Z,10Z,13Z,16Z,19Z)-OH(7)/18:2(9Z,11Z)); PA(22:6(4Z,8Z,10Z,13Z,16Z,19Z)-OH(7)/18:2(9Z,12Z)); PA(22:6(4Z,8Z,10Z,13Z,16Z,19Z)-OH(7)/18:3(6Z,9Z,12Z)); PA(22:6(4Z,8Z,10Z,13Z,16Z,19Z)-OH(7)/18:3(9Z,12Z,15Z)); PA(22:6(4Z,8Z,10Z,13Z,16Z,19Z)-OH(7)/18:4(6Z,9Z,12Z,15Z)); PA(22:6(4Z,8Z,10Z,13Z,16Z,19Z)-OH(7)/19:0); PA(22:6(4Z,8Z,10Z,13Z,16Z,19Z)-OH(7)/19:2(10Z,13Z)); PA(22:6(4Z,8Z,10Z,13Z,16Z,19Z)-OH(7)/20:0); PA(22:6(4Z,8Z,10Z,13Z,16Z,19Z)-OH(7)/20:1(11Z)); PA(22:6(4Z,8Z,10Z,13Z,16Z,19Z)-OH(7)/20:2(11Z,14Z)); PA(22:6(4Z,8Z,10Z,13Z,16Z,19Z)-OH(7)/20:3(5Z,8Z,11Z)); PA(22:6(4Z,8Z,10Z,13Z,16Z,19Z)-OH(7)/20:3(8Z,11Z,14Z)); PA(22:6(4Z,8Z,10Z,13Z,16Z,19Z)-OH(7)/20:4(5Z,8Z,11Z,14Z)); PA(22:6(4Z,8Z,10Z,13Z,16Z,19Z)-OH(7)/20:4(8Z,11Z,14Z,17Z)); PA(22:6(4Z,8Z,10Z,13Z,16Z,19Z)-OH(7)/20:5(5Z,8Z,11Z,14Z,17Z)); PA(22:6(4Z,8Z,10Z,13Z,16Z,19Z)-OH(7)/21:0); PA(22:6(4Z,8Z,10Z,13Z,16Z,19Z)-OH(7)/22:0); PA(22:6(4Z,8Z,10Z,13Z,16Z,19Z)-OH(7)/22:1(13Z)); PA(22:6(4Z,8Z,10Z,13Z,16Z,19Z)-OH(7)/22:2(13Z,16Z)); PA(22:6(4Z,8Z,10Z,13Z,16Z,19Z)-OH(7)/22:4(7Z,10Z,13Z,16Z)); PA(22:6(4Z,8Z,10Z,13Z,16Z,19Z)-OH(7)/22:5(4Z,7Z,10Z,13Z,16Z)); PA(22:6(4Z,8Z,10Z,13Z,16Z,19Z)-OH(7)/22:5(7Z,10Z,13Z,16Z,19Z)); PA(22:6(4Z,8Z,10Z,13Z,16Z,19Z)-OH(7)/22:6(4Z,7Z,10Z,13Z,16Z,19Z)); PA(22:6(4Z,8Z,10Z,13Z,16Z,19Z)-OH(7)/24:0); PA(22:6(4Z,8Z,10Z,13Z,16Z,19Z)-OH(7)/24:1(15Z)); PA(22:6(4Z,8Z,10Z,13Z,16Z,19Z)-OH(7)/2:0); PA(22:6(4Z,8Z,10Z,13Z,16Z,19Z)-OH(7)/8:0); PA(22:6(4Z,8Z,10Z,13Z,16Z,19Z)-OH(7)/a-13:0); PA(22:6(4Z,8Z,10Z,13Z,16Z,19Z)-OH(7)/a-15:0); PA(22:6(4Z,8Z,10Z,13Z,16Z,19Z)-OH(7)/a-17:0); PA(22:6(4Z,8Z,10Z,13Z,16Z,19Z)-OH(7)/a-21:0); PA(22:6(4Z,8Z,10Z,13Z,16Z,19Z)-OH(7)/a-25:0); PA(22:6(4Z,8Z,10Z,13Z,16Z,19Z)-OH(7)/i-12:0); PA(22:6(4Z,8Z,10Z,13Z,16Z,19Z)-OH(7)/i-13:0); PA(22:6(4Z,8Z,10Z,13Z,16Z,19Z)-OH(7)/i-14:0); PA(22:6(4Z,8Z,10Z,13Z,16Z,19Z)-OH(7)/i-15:0); PA(22:6(4Z,8Z,10Z,13Z,16Z,19Z)-OH(7)/i-16:0); PA(22:6(4Z,8Z,10Z,13Z,16Z,19Z)-OH(7)/i-17:0); PA(22:6(4Z,8Z,10Z,13Z,16Z,19Z)-OH(7)/i-18:0); PA(22:6(4Z,8Z,10Z,13Z,16Z,19Z)-OH(7)/i-19:0); PA(22:6(4Z,8Z,10Z,13Z,16Z,19Z)-OH(7)/i-20:0); PA(22:6(4Z,8Z,10Z,13Z,16Z,19Z)-OH(7)/i-21:0); PA(22:6(4Z,8Z,10Z,13Z,16Z,19Z)-OH(7)/i-22:0); PA(22:6(4Z,8Z,10Z,13Z,16Z,19Z)-OH(7)/i-24:0); PA(22:6(4Z,8Z,10Z,13Z,16Z,19Z)-OH(7)/P-16:0); PA(22:6(5Z,7Z,10Z,13Z,16Z,19Z)-OH(4)/10:0); PA(22:6(5Z,7Z,10Z,13Z,16Z,19Z)-OH(4)/12:0); PA(22:6(5Z,7Z,10Z,13Z,16Z,19Z)-OH(4)/13:0); PA(22:6(5Z,7Z,10Z,13Z,16Z,19Z)-OH(4)/14:0); PA(22:6(5Z,7Z,10Z,13Z,16Z,19Z)-OH(4)/14:1(9Z)); PA(22:6(5Z,7Z,10Z,13Z,16Z,19Z)-OH(4)/15:0); PA(22:6(5Z,7Z,10Z,13Z,16Z,19Z)-OH(4)/16:0); PA(22:6(5Z,7Z,10Z,13Z,16Z,19Z)-OH(4)/16:1(9Z)); PA(22:6(5Z,7Z,10Z,13Z,16Z,19Z)-OH(4)/17:0); PA(22:6(5Z,7Z,10Z,13Z,16Z,19Z)-OH(4)/18:0); PA(22:6(5Z,7Z,10Z,13Z,16Z,19Z)-OH(4)/18:1(11Z)); PA(22:6(5Z,7Z,10Z,13Z,16Z,19Z)-OH(4)/18:1(9Z)); PA(22:6(5Z,7Z,10Z,13Z,16Z,19Z)-OH(4)/18:2(9Z,11Z)); PA(22:6(5Z,7Z,10Z,13Z,16Z,19Z)-OH(4)/18:2(9Z,12Z)); PA(22:6(5Z,7Z,10Z,13Z,16Z,19Z)-OH(4)/18:3(6Z,9Z,12Z)); PA(22:6(5Z,7Z,10Z,13Z,16Z,19Z)-OH(4)/18:3(9Z,12Z,15Z)); PA(22:6(5Z,7Z,10Z,13Z,16Z,19Z)-OH(4)/18:4(6Z,9Z,12Z,15Z)); PA(22:6(5Z,7Z,10Z,13Z,16Z,19Z)-OH(4)/19:0); PA(22:6(5Z,7Z,10Z,13Z,16Z,19Z)-OH(4)/19:2(10Z,13Z)); PA(22:6(5Z,7Z,10Z,13Z,16Z,19Z)-OH(4)/20:0); PA(22:6(5Z,7Z,10Z,13Z,16Z,19Z)-OH(4)/20:1(11Z)); PA(22:6(5Z,7Z,10Z,13Z,16Z,19Z)-OH(4)/20:2(11Z,14Z)); PA(22:6(5Z,7Z,10Z,13Z,16Z,19Z)-OH(4)/20:3(5Z,8Z,11Z)); PA(22:6(5Z,7Z,10Z,13Z,16Z,19Z)-OH(4)/20:3(8Z,11Z,14Z)); PA(22:6(5Z,7Z,10Z,13Z,16Z,19Z)-OH(4)/20:4(5Z,8Z,11Z,14Z)); PA(22:6(5Z,7Z,10Z,13Z,16Z,19Z)-OH(4)/20:4(8Z,11Z,14Z,17Z)); PA(22:6(5Z,7Z,10Z,13Z,16Z,19Z)-OH(4)/20:5(5Z,8Z,11Z,14Z,17Z)); PA(22:6(5Z,7Z,10Z,13Z,16Z,19Z)-OH(4)/21:0); PA(22:6(5Z,7Z,10Z,13Z,16Z,19Z)-OH(4)/22:0); PA(22:6(5Z,7Z,10Z,13Z,16Z,19Z)-OH(4)/22:1(13Z)); PA(22:6(5Z,7Z,10Z,13Z,16Z,19Z)-OH(4)/22:2(13Z,16Z)); PA(22:6(5Z,7Z,10Z,13Z,16Z,19Z)-OH(4)/22:4(7Z,10Z,13Z,16Z)); PA(22:6(5Z,7Z,10Z,13Z,16Z,19Z)-OH(4)/22:5(4Z,7Z,10Z,13Z,16Z)); PA(22:6(5Z,7Z,10Z,13Z,16Z,19Z)-OH(4)/22:5(7Z,10Z,13Z,16Z,19Z)); PA(22:6(5Z,7Z,10Z,13Z,16Z,19Z)-OH(4)/22:6(4Z,7Z,10Z,13Z,16Z,19Z)); PA(22:6(5Z,7Z,10Z,13Z,16Z,19Z)-OH(4)/24:0); PA(22:6(5Z,7Z,10Z,13Z,16Z,19Z)-OH(4)/24:1(15Z)); PA(22:6(5Z,7Z,10Z,13Z,16Z,19Z)-OH(4)/8:0); PA(22:6(5Z,7Z,10Z,13Z,16Z,19Z)-OH(4)/a-13:0); PA(22:6(5Z,7Z,10Z,13Z,16Z,19Z)-OH(4)/a-15:0); PA(22:6(5Z,7Z,10Z,13Z,16Z,19Z)-OH(4)/a-17:0); PA(22:6(5Z,7Z,10Z,13Z,16Z,19Z)-OH(4)/a-21:0); PA(22:6(5Z,7Z,10Z,13Z,16Z,19Z)-OH(4)/a-25:0); PA(22:6(5Z,7Z,10Z,13Z,16Z,19Z)-OH(4)/i-12:0); PA(22:6(5Z,7Z,10Z,13Z,16Z,19Z)-OH(4)/i-13:0); PA(22:6(5Z,7Z,10Z,13Z,16Z,19Z)-OH(4)/i-14:0); PA(22:6(5Z,7Z,10Z,13Z,16Z,19Z)-OH(4)/i-15:0); PA(22:6(5Z,7Z,10Z,13Z,16Z,19Z)-OH(4)/i-16:0); PA(22:6(5Z,7Z,10Z,13Z,16Z,19Z)-OH(4)/i-17:0); PA(22:6(5Z,7Z,10Z,13Z,16Z,19Z)-OH(4)/i-18:0); PA(22:6(5Z,7Z,10Z,13Z,16Z,19Z)-OH(4)/i-19:0); PA(22:6(5Z,7Z,10Z,13Z,16Z,19Z)-OH(4)/i-20:0); PA(22:6(5Z,7Z,10Z,13Z,16Z,19Z)-OH(4)/i-21:0); PA(22:6(5Z,7Z,10Z,13Z,16Z,19Z)-OH(4)/i-22:0); PA(22:6(5Z,7Z,10Z,13Z,16Z,19Z)-OH(4)/i-24:0); PA(22:6(5Z,7Z,10Z,13Z,16Z,19Z)-OH(4)/P-16:0); PA(22:6(5Z,8E,10Z,13Z,15E,19Z)-2OH(7S, 17S)/10:0); PA(22:6(5Z,8E,10Z,13Z,15E,19Z)-2OH(7S, 17S)/12:0); PA(22:6(5Z,8E,10Z,13Z,15E,19Z)-2OH(7S, 17S)/13:0); PA(22:6(5Z,8E,10Z,13Z,15E,19Z)-2OH(7S, 17S)/14:0); PA(22:6(5Z,8E,10Z,13Z,15E,19Z)-2OH(7S, 17S)/14:1(9Z)); PA(22:6(5Z,8E,10Z,13Z,15E,19Z)-2OH(7S, 17S)/15:0); PA(22:6(5Z,8E,10Z,13Z,15E,19Z)-2OH(7S, 17S)/16:0); PA(22:6(5Z,8E,10Z,13Z,15E,19Z)-2OH(7S, 17S)/16:1(9Z)); PA(22:6(5Z,8E,10Z,13Z,15E,19Z)-2OH(7S, 17S)/17:0); PA(22:6(5Z,8E,10Z,13Z,15E,19Z)-2OH(7S, 17S)/18:0); PA(22:6(5Z,8E,10Z,13Z,15E,19Z)-2OH(7S, 17S)/18:1(11Z)); PA(22:6(5Z,8E,10Z,13Z,15E,19Z)-2OH(7S, 17S)/18:1(9Z)); PA(22:6(5Z,8E,10Z,13Z,15E,19Z)-2OH(7S, 17S)/18:2(9Z,11Z)); PA(22:6(5Z,8E,10Z,13Z,15E,19Z)-2OH(7S, 17S)/18:2(9Z,12Z)); PA(22:6(5Z,8E,10Z,13Z,15E,19Z)-2OH(7S, 17S)/18:3(6Z,9Z,12Z)); PA(22:6(5Z,8E,10Z,13Z,15E,19Z)-2OH(7S, 17S)/18:3(9Z,12Z,15Z)); PA(22:6(5Z,8E,10Z,13Z,15E,19Z)-2OH(7S, 17S)/18:4(6Z,9Z,12Z,15Z)); PA(22:6(5Z,8E,10Z,13Z,15E,19Z)-2OH(7S, 17S)/19:0); PA(22:6(5Z,8E,10Z,13Z,15E,19Z)-2OH(7S, 17S)/19:2(10Z,13Z)); PA(22:6(5Z,8E,10Z,13Z,15E,19Z)-2OH(7S, 17S)/20:0); PA(22:6(5Z,8E,10Z,13Z,15E,19Z)-2OH(7S, 17S)/20:1(11Z)); PA(22:6(5Z,8E,10Z,13Z,15E,19Z)-2OH(7S, 17S)/20:2(11Z,14Z)); PA(22:6(5Z,8E,10Z,13Z,15E,19Z)-2OH(7S, 17S)/20:3(5Z,8Z,11Z)); PA(22:6(5Z,8E,10Z,13Z,15E,19Z)-2OH(7S, 17S)/20:3(8Z,11Z,14Z)); PA(22:6(5Z,8E,10Z,13Z,15E,19Z)-2OH(7S, 17S)/20:4(5Z,8Z,11Z,14Z)); PA(22:6(5Z,8E,10Z,13Z,15E,19Z)-2OH(7S, 17S)/20:4(8Z,11Z,14Z,17Z)); PA(22:6(5Z,8E,10Z,13Z,15E,19Z)-2OH(7S, 17S)/20:5(5Z,8Z,11Z,14Z,17Z)); PA(22:6(5Z,8E,10Z,13Z,15E,19Z)-2OH(7S, 17S)/21:0); PA(22:6(5Z,8E,10Z,13Z,15E,19Z)-2OH(7S, 17S)/22:0); PA(22:6(5Z,8E,10Z,13Z,15E,19Z)-2OH(7S, 17S)/22:1(13Z)); PA(22:6(5Z,8E,10Z,13Z,15E,19Z)-2OH(7S, 17S)/22:2(13Z,16Z)); PA(22:6(5Z,8E,10Z,13Z,15E,19Z)-2OH(7S, 17S)/22:4(7Z,10Z,13Z,16Z)); PA(22:6(5Z,8E,10Z,13Z,15E,19Z)-2OH(7S, 17S)/22:5(4Z,7Z,10Z,13Z,16Z)); PA(22:6(5Z,8E,10Z,13Z,15E,19Z)-2OH(7S, 17S)/22:5(7Z,10Z,13Z,16Z,19Z)); PA(22:6(5Z,8E,10Z,13Z,15E,19Z)-2OH(7S, 17S)/22:6(4Z,7Z,10Z,13Z,16Z,19Z)); PA(22:6(5Z,8E,10Z,13Z,15E,19Z)-2OH(7S, 17S)/24:0); PA(22:6(5Z,8E,10Z,13Z,15E,19Z)-2OH(7S, 17S)/24:1(15Z)); PA(22:6(5Z,8E,10Z,13Z,15E,19Z)-2OH(7S, 17S)/2:0); PA(22:6(5Z,8E,10Z,13Z,15E,19Z)-2OH(7S, 17S)/8:0); PA(22:6(5Z,8E,10Z,13Z,15E,19Z)-2OH(7S, 17S)/a-13:0); PA(22:6(5Z,8E,10Z,13Z,15E,19Z)-2OH(7S, 17S)/a-15:0); PA(22:6(5Z,8E,10Z,13Z,15E,19Z)-2OH(7S, 17S)/a-17:0); PA(22:6(5Z,8E,10Z,13Z,15E,19Z)-2OH(7S, 17S)/a-21:0); PA(22:6(5Z,8E,10Z,13Z,15E,19Z)-2OH(7S, 17S)/a-25:0); PA(22:6(5Z,8E,10Z,13Z,15E,19Z)-2OH(7S, 17S)/i-12:0); PA(22:6(5Z,8E,10Z,13Z,15E,19Z)-2OH(7S, 17S)/i-13:0); PA(22:6(5Z,8E,10Z,13Z,15E,19Z)-2OH(7S, 17S)/i-14:0); PA(22:6(5Z,8E,10Z,13Z,15E,19Z)-2OH(7S, 17S)/i-15:0); PA(22:6(5Z,8E,10Z,13Z,15E,19Z)-2OH(7S, 17S)/i-16:0); PA(22:6(5Z,8E,10Z,13Z,15E,19Z)-2OH(7S, 17S)/i-17:0); PA(22:6(5Z,8E,10Z,13Z,15E,19Z)-2OH(7S, 17S)/i-18:0); PA(22:6(5Z,8E,10Z,13Z,15E,19Z)-2OH(7S, 17S)/i-19:0); PA(22:6(5Z,8E,10Z,13Z,15E,19Z)-2OH(7S, 17S)/i-20:0); PA(22:6(5Z,8E,10Z,13Z,15E,19Z)-2OH(7S, 17S)/i-21:0); PA(22:6(5Z,8E,10Z,13Z,15E,19Z)-2OH(7S, 17S)/i-22:0); PA(22:6(5Z,8E,10Z,13Z,15E,19Z)-2OH(7S, 17S)/i-24:0); PA(22:6(5Z,8E,10Z,13Z,15E,19Z)-2OH(7S, 17S)/P-16:0); PA(24:0/14:0); PA(24:0/14:1(9Z)); PA(24:0/15:0); PA(24:0/16:0); PA(24:0/16:1(9Z)); PA(24:0/18:0); PA(24:0/18:1(11Z)); PA(24:0/18:1(12Z)-2OH(9,10)); PA(24:0/18:1(12Z)-O(9S,10R)); PA(24:0/18:1(9Z)); PA(24:0/18:1(9Z)-O(12,13)); PA(24:0/18:2(10E,12Z)+=O(9)); PA(24:0/18:2(9Z,11E)+=O(13)); PA(24:0/18:2(9Z,12Z)); PA(24:0/18:3(10,12,15)-OH(9)); PA(24:0/18:3(6Z,9Z,12Z)); PA(24:0/18:3(9,11,15)-OH(13)); PA(24:0/18:3(9Z,12Z,15Z)); PA(24:0/18:4(6Z,9Z,12Z,15Z)); PA(24:0/20:0); PA(24:0/20:1(11Z)); PA(24:0/20:2(11Z,14Z)); PA(24:0/20:3(5Z,11Z,14Z)-O(8,9)); PA(24:0/20:3(5Z,8Z,11Z)); PA(24:0/20:3(5Z,8Z,11Z)-O(14R,15S)); PA(24:0/20:3(5Z,8Z,14Z)-O(11S,12R)); PA(24:0/20:3(6,8,11)-OH(5)); PA(24:0/20:3(8Z,11Z,14Z)); PA(24:0/20:3(8Z,11Z,14Z)-2OH(5,6)); PA(24:0/20:3(8Z,11Z,14Z)-O(5,6)); PA(24:0/20:4(5E,8Z,12Z,14Z)-OH(11R)); PA(24:0/20:4(5Z,7E,11Z,14Z)-OH(9)); PA(24:0/20:4(5Z,8Z,10E,14Z)-OH(12S)); PA(24:0/20:4(5Z,8Z,11Z,13E)+=O(15)); PA(24:0/20:4(5Z,8Z,11Z,13E)-OH(15S)); PA(24:0/20:4(5Z,8Z,11Z,14Z)); PA(24:0/20:4(5Z,8Z,11Z,14Z)-OH(16R)); PA(24:0/20:4(5Z,8Z,11Z,14Z)-OH(17)); PA(24:0/20:4(5Z,8Z,11Z,14Z)-OH(18R)); PA(24:0/20:4(5Z,8Z,11Z,14Z)-OH(19S)); PA(24:0/20:4(5Z,8Z,11Z,14Z)-OH(20)); PA(24:0/20:4(6E,8Z,11Z,13E)-2OH(5S,15S)); PA(24:0/20:4(6E,8Z,11Z,14Z)+=O(5)); PA(24:0/20:4(6E,8Z,11Z,14Z)-OH(5S)); PA(24:0/20:4(6Z,8E,10E,14Z)-2OH(5S,12R)); PA(24:0/20:4(7E,9E,11Z,13E)-3OH(5S,6R,15S)); PA(24:0/20:4(8Z,11Z,14Z,17Z)); PA(24:0/20:4(8Z,11Z,14Z,17Z)-2OH(5S,6R)); PA(24:0/20:5(5Z,8Z,10E,14Z,17Z)-OH(12)); PA(24:0/20:5(5Z,8Z,11Z,14Z,16E)-OH(18)); PA(24:0/20:5(5Z,8Z,11Z,14Z,16E)-OH(18R)); PA(24:0/20:5(5Z,8Z,11Z,14Z,17Z)); PA(24:0/20:5(6E,8Z,11Z,14Z,17Z)-OH(5)); PA(24:0/20:5(7Z,9Z,11E,13E,17Z)-3OH(5,6,15)); PA(24:0/22:0); PA(24:0/22:1(13Z)); PA(24:0/22:2(13Z,16Z)); PA(24:0/22:4(7Z,10Z,13Z,16Z)); PA(24:0/22:5(4Z,7Z,10Z,13Z,16Z)); PA(24:0/22:5(4Z,7Z,10Z,13Z,19Z)-O(16,17)); PA(24:0/22:5(7Z,10Z,13Z,16Z,19Z)); PA(24:0/22:6(4Z,7Z,10Z,12E,16Z,19Z)-OH(14)); PA(24:0/22:6(4Z,7Z,10Z,13E,15E,19Z)-OH(17)); PA(24:0/22:6(4Z,7Z,10Z,13Z,16Z,19Z)); PA(24:0/22:6(4Z,7Z,11E,13Z,15E,19Z)-2OH(10S,17)); PA(24:0/22:6(4Z,8Z,10Z,13Z,16Z,19Z)-OH(7)); PA(24:0/22:6(5Z,7Z,10Z,13Z,16Z,19Z)-OH(4)); PA(24:0/22:6(5Z,8E,10Z,13Z,15E,19Z)-2OH(7S, 17S)); PA(24:0/24:0); PA(24:0/24:1(15Z)); PA(24:0/5-iso PGF2VI); PA(24:0/6 keto-PGF1alpha); PA(24:0/LTE4); PA(24:0/PGD1); PA(24:0/PGD2); PA(24:0/PGE1); PA(24:0/PGE2); PA(24:0/PGF1alpha); PA(24:0/PGF2alpha); PA(24:0/PGJ2); PA(24:0/TXB2); PA(24:1(15Z)/14:0); PA(24:1(15Z)/14:1(9Z)); PA(24:1(15Z)/15:0); PA(24:1(15Z)/16:0); PA(24:1(15Z)/16:1(9Z)); PA(24:1(15Z)/18:0); PA(24:1(15Z)/18:1(11Z)); PA(24:1(15Z)/18:1(12Z)-2OH(9,10)); PA(24:1(15Z)/18:1(12Z)-O(9S,10R)); PA(24:1(15Z)/18:1(9Z)); PA(24:1(15Z)/18:1(9Z)-O(12,13)); PA(24:1(15Z)/18:2(10E,12Z)+=O(9)); PA(24:1(15Z)/18:2(9Z,11E)+=O(13)); PA(24:1(15Z)/18:2(9Z,12Z)); PA(24:1(15Z)/18:3(10,12,15)-OH(9)); PA(24:1(15Z)/18:3(6Z,9Z,12Z)); PA(24:1(15Z)/18:3(9,11,15)-OH(13)); PA(24:1(15Z)/18:3(9Z,12Z,15Z)); PA(24:1(15Z)/18:4(6Z,9Z,12Z,15Z)); PA(24:1(15Z)/20:0); PA(24:1(15Z)/20:1(11Z)); PA(24:1(15Z)/20:2(11Z,14Z)); PA(24:1(15Z)/20:3(5Z,11Z,14Z)-O(8,9)); PA(24:1(15Z)/20:3(5Z,8Z,11Z)); PA(24:1(15Z)/20:3(5Z,8Z,11Z)-O(14R,15S)); PA(24:1(15Z)/20:3(5Z,8Z,14Z)-O(11S,12R)); PA(24:1(15Z)/20:3(6,8,11)-OH(5)); PA(24:1(15Z)/20:3(8Z,11Z,14Z)); PA(24:1(15Z)/20:3(8Z,11Z,14Z)-2OH(5,6)); PA(24:1(15Z)/20:3(8Z,11Z,14Z)-O(5,6)); PA(24:1(15Z)/20:4(5E,8Z,12Z,14Z)-OH(11R)); PA(24:1(15Z)/20:4(5Z,7E,11Z,14Z)-OH(9)); PA(24:1(15Z)/20:4(5Z,8Z,10E,14Z)-OH(12S)); PA(24:1(15Z)/20:4(5Z,8Z,11Z,13E)+=O(15)); PA(24:1(15Z)/20:4(5Z,8Z,11Z,13E)-OH(15S)); PA(24:1(15Z)/20:4(5Z,8Z,11Z,14Z)); PA(24:1(15Z)/20:4(5Z,8Z,11Z,14Z)-OH(16R)); PA(24:1(15Z)/20:4(5Z,8Z,11Z,14Z)-OH(17)); PA(24:1(15Z)/20:4(5Z,8Z,11Z,14Z)-OH(18R)); PA(24:1(15Z)/20:4(5Z,8Z,11Z,14Z)-OH(19S)); PA(24:1(15Z)/20:4(5Z,8Z,11Z,14Z)-OH(20)); PA(24:1(15Z)/20:4(6E,8Z,11Z,13E)-2OH(5S,15S)); PA(24:1(15Z)/20:4(6E,8Z,11Z,14Z)+=O(5)); PA(24:1(15Z)/20:4(6E,8Z,11Z,14Z)-OH(5S)); PA(24:1(15Z)/20:4(6Z,8E,10E,14Z)-2OH(5S,12R)); PA(24:1(15Z)/20:4(7E,9E,11Z,13E)-3OH(5S,6R,15S)); PA(24:1(15Z)/20:4(8Z,11Z,14Z,17Z)); PA(24:1(15Z)/20:4(8Z,11Z,14Z,17Z)-2OH(5S,6R)); PA(24:1(15Z)/20:5(5Z,8Z,10E,14Z,17Z)-OH(12)); PA(24:1(15Z)/20:5(5Z,8Z,11Z,14Z,16E)-OH(18)); PA(24:1(15Z)/20:5(5Z,8Z,11Z,14Z,16E)-OH(18R)); PA(24:1(15Z)/20:5(5Z,8Z,11Z,14Z,17Z)); PA(24:1(15Z)/20:5(6E,8Z,11Z,14Z,17Z)-OH(5)); PA(24:1(15Z)/20:5(7Z,9Z,11E,13E,17Z)-3OH(5,6,15)); PA(24:1(15Z)/22:0); PA(24:1(15Z)/22:1(13Z)); PA(24:1(15Z)/22:2(13Z,16Z)); PA(24:1(15Z)/22:4(7Z,10Z,13Z,16Z)); PA(24:1(15Z)/22:5(4Z,7Z,10Z,13Z,16Z)); PA(24:1(15Z)/22:5(4Z,7Z,10Z,13Z,19Z)-O(16,17)); PA(24:1(15Z)/22:5(7Z,10Z,13Z,16Z,19Z)); PA(24:1(15Z)/22:6(4Z,7Z,10Z,12E,16Z,19Z)-OH(14)); PA(24:1(15Z)/22:6(4Z,7Z,10Z,13E,15E,19Z)-OH(17)); PA(24:1(15Z)/22:6(4Z,7Z,10Z,13Z,16Z,19Z)); PA(24:1(15Z)/22:6(4Z,7Z,11E,13Z,15E,19Z)-2OH(10S,17)); PA(24:1(15Z)/22:6(4Z,8Z,10Z,13Z,16Z,19Z)-OH(7)); PA(24:1(15Z)/22:6(5Z,7Z,10Z,13Z,16Z,19Z)-OH(4)); PA(24:1(15Z)/22:6(5Z,8E,10Z,13Z,15E,19Z)-2OH(7S, 17S)); PA(24:1(15Z)/24:0); PA(24:1(15Z)/24:1(15Z)); PA(24:1(15Z)/5-iso PGF2VI); PA(24:1(15Z)/6 keto-PGF1alpha); PA(24:1(15Z)/LTE4); PA(24:1(15Z)/PGD1); PA(24:1(15Z)/PGD2); PA(24:1(15Z)/PGE1); PA(24:1(15Z)/PGE2); PA(24:1(15Z)/PGF1alpha); PA(24:1(15Z)/PGF2alpha); PA(24:1(15Z)/PGJ2); PA(24:1(15Z)/TXB2); PA(2:0/18:1(12Z)-2OH(9,10)); PA(2:0/18:1(12Z)-O(9S,10R)); PA(2:0/18:1(9Z)-O(12,13)); PA(2:0/18:2(10E,12Z)+=O(9)); PA(2:0/18:2(9Z,11E)+=O(13)); PA(2:0/18:3(10,12,15)-OH(9)); PA(2:0/18:3(9,11,15)-OH(13)); PA(2:0/20:3(5Z,11Z,14Z)-O(8,9)); PA(2:0/20:3(5Z,8Z,11Z)-O(14R,15S)); PA(2:0/20:3(5Z,8Z,14Z)-O(11S,12R)); PA(2:0/20:3(6,8,11)-OH(5)); PA(2:0/20:3(8Z,11Z,14Z)-2OH(5,6)); PA(2:0/20:3(8Z,11Z,14Z)-O(5,6)); PA(2:0/20:4(5E,8Z,12Z,14Z)-OH(11R)); PA(2:0/20:4(5Z,7E,11Z,14Z)-OH(9)); PA(2:0/20:4(5Z,8Z,10E,14Z)-OH(12S)); PA(2:0/20:4(5Z,8Z,11Z,13E)+=O(15)); PA(2:0/20:4(5Z,8Z,11Z,13E)-OH(15S)); PA(2:0/20:4(5Z,8Z,11Z,14Z)-OH(16R)); PA(2:0/20:4(5Z,8Z,11Z,14Z)-OH(17)); PA(2:0/20:4(5Z,8Z,11Z,14Z)-OH(18R)); PA(2:0/20:4(5Z,8Z,11Z,14Z)-OH(19S)); PA(2:0/20:4(5Z,8Z,11Z,14Z)-OH(20)); PA(2:0/20:4(6E,8Z,11Z,13E)-2OH(5S,15S)); PA(2:0/20:4(6E,8Z,11Z,14Z)+=O(5)); PA(2:0/20:4(6E,8Z,11Z,14Z)-OH(5S)); PA(2:0/20:4(6Z,8E,10E,14Z)-2OH(5S,12R)); PA(2:0/20:4(7E,9E,11Z,13E)-3OH(5S,6R,15S)); PA(2:0/20:5(5Z,8Z,10E,14Z,17Z)-OH(12)); PA(2:0/20:5(5Z,8Z,11Z,14Z,16E)-OH(18)); PA(2:0/20:5(5Z,8Z,11Z,14Z,16E)-OH(18R)); PA(2:0/20:5(6E,8Z,11Z,14Z,17Z)-OH(5)); PA(2:0/20:5(7Z,9Z,11E,13E,17Z)-3OH(5,6,15)); PA(2:0/22:5(4Z,7Z,10Z,13Z,19Z)-O(16,17)); PA(2:0/22:6(4Z,7Z,10Z,12E,16Z,19Z)-OH(14)); PA(2:0/22:6(4Z,7Z,10Z,13E,15E,19Z)-OH(17)); PA(2:0/22:6(4Z,7Z,11E,13Z,15E,19Z)-2OH(10S,17)); PA(2:0/22:6(4Z,8Z,10Z,13Z,16Z,19Z)-OH(7)); PA(2:0/22:6(5Z,7Z,10Z,13Z,16Z,19Z)-OH(4)); PA(2:0/22:6(5Z,8E,10Z,13Z,15E,19Z)-2OH(7S, 17S)); PA(2:0/5-iso PGF2VI); PA(2:0/6 keto-PGF1alpha); PA(2:0/LTE4); PA(2:0/PGD1); PA(2:0/PGD2); PA(2:0/PGE1); PA(2:0/PGE2); PA(2:0/PGF1alpha); PA(2:0/PGF2alpha); PA(2:0/PGJ2); PA(2:0/TXB2); PA(5-iso PGF2VI/10:0); PA(5-iso PGF2VI/12:0); PA(5-iso PGF2VI/13:0); PA(5-iso PGF2VI/14:0); PA(5-iso PGF2VI/14:1(9Z)); PA(5-iso PGF2VI/15:0); PA(5-iso PGF2VI/16:0); PA(5-iso PGF2VI/17:0); PA(5-iso PGF2VI/18:0); PA(5-iso PGF2VI/18:1(11Z)); PA(5-iso PGF2VI/18:1(9Z)); PA(5-iso PGF2VI/18:2(9Z,11Z)); PA(5-iso PGF2VI/18:2(9Z,12Z)); PA(5-iso PGF2VI/18:3(6Z,9Z,12Z)); PA(5-iso PGF2VI/18:3(9Z,12Z,15Z)); PA(5-iso PGF2VI/18:4(6Z,9Z,12Z,15Z)); PA(5-iso PGF2VI/19:0); PA(5-iso PGF2VI/19:2(10Z,13Z)); PA(5-iso PGF2VI/20:0); PA(5-iso PGF2VI/20:1(11Z)); PA(5-iso PGF2VI/20:2(11Z,14Z)); PA(5-iso PGF2VI/20:3(5Z,8Z,11Z)); PA(5-iso PGF2VI/20:3(8Z,11Z,14Z)); PA(5-iso PGF2VI/20:4(5Z,8Z,11Z,14Z)); PA(5-iso PGF2VI/20:4(8Z,11Z,14Z,17Z)); PA(5-iso PGF2VI/20:5(5Z,8Z,11Z,14Z,17Z)); PA(5-iso PGF2VI/21:0); PA(5-iso PGF2VI/22:0); PA(5-iso PGF2VI/22:1(13Z)); PA(5-iso PGF2VI/22:2(13Z,16Z)); PA(5-iso PGF2VI/22:4(7Z,10Z,13Z,16Z)); PA(5-iso PGF2VI/22:5(4Z,7Z,10Z,13Z,16Z)); PA(5-iso PGF2VI/22:5(7Z,10Z,13Z,16Z,19Z)); PA(5-iso PGF2VI/22:6(4Z,7Z,10Z,13Z,16Z,19Z)); PA(5-iso PGF2VI/24:0); PA(5-iso PGF2VI/24:1(15Z)); PA(5-iso PGF2VI/2:0); PA(5-iso PGF2VI/8:0); PA(5-iso PGF2VI/a-13:0); PA(5-iso PGF2VI/a-15:0); PA(5-iso PGF2VI/a-17:0); PA(5-iso PGF2VI/a-21:0); PA(5-iso PGF2VI/a-25:0); PA(5-iso PGF2VI/i-12:0); PA(5-iso PGF2VI/i-13:0); PA(5-iso PGF2VI/i-14:0); PA(5-iso PGF2VI/i-15:0); PA(5-iso PGF2VI/i-16:0); PA(5-iso PGF2VI/i-17:0); PA(5-iso PGF2VI/i-18:0); PA(5-iso PGF2VI/i-19:0); PA(5-iso PGF2VI/i-20:0); PA(5-iso PGF2VI/i-21:0); PA(5-iso PGF2VI/i-22:0); PA(5-iso PGF2VI/i-24:0); PA(5-iso PGF2VI/P-16:0)